Cardiolipin Biosynthesis CL(20:5(5Z,8Z,11Z,14Z,17Z)/20:5(5Z,8Z,11Z,14Z,17Z)/14:0/20:4(5Z,8Z,11Z,14Z)) (SMP0252080)

Organism: Homo sapiens
Category: Metabolite Pathway / Metabolic

Summary:
Cardiolipin (CL) is an important component of the inner mitochondrial membrane where it constitutes about 20% of the total lipid composition. It is essential for the optimal function of numerous enzymes that are involved in mitochondrial energy metabolism (Wikipedia). Cardiolipin biosynthesis occurs mainly in the mitochondria, but there also exists an alternative synthesis route for CDP-diacylglycerol that takes place in the endoplasmic reticulum. This second route may supplement this pathway. All membrane-localized enzymes are coloured dark green in the image. First, dihydroxyacetone phosphate (or glycerone phosphate) from glycolysis is used by the cytosolic enzyme glycerol-3-phosphate dehydrogenase [NAD(+)] to synthesize sn-glycerol 3-phosphate. Second, the mitochondrial outer membrane enzyme glycerol-3-phosphate acyltransferase esterifies an acyl-group to the sn-1 position of sn-glycerol 3-phosphate to form 1-acyl-sn-glycerol 3-phosphate (lysophosphatidic acid or LPA). Third, the enzyme 1-acyl-sn-glycerol-3-phosphate acyltransferase converts LPA into phosphatidic acid (PA or 1,2-diacyl-sn-glycerol 3-phosphate) by esterifying an acyl-group to the sn-2 position of the glycerol backbone. PA is then transferred to the inner mitochondrial membrane to continue cardiolipin synthesis. Fourth, magnesium-dependent phosphatidate cytidylyltransferase catalyzes the conversion of PA into CDP-diacylglycerol. Fifth, CDP-diacylglycerol--glycerol-3-phosphate 3-phosphatidyltransferase synthesizes phosphatidylglycerophosphate (PGP). Sixth, phosphatidylglycerophosphatase and protein-tyrosine phosphatase dephosphorylates PGP to form phosphatidylglycerol (PG). Last, cardiolipin synthase catalyzes the synthesis of cardiolipin by transferring a phosphatidyl group from a second CDP-diacylglycerol to PG. It requires a divalent metal cation cofactor.

Reactions among these elements:
1. Dihydroxyacetone phosphate + NADH => Glycerol 3-phosphate + NAD; catalysed by Glycerol-3-phosphate dehydrogenase [NAD(+)], cytoplasmic (GPD1)
2. CDP-DG(20:5(5Z,8Z,11Z,14Z,17Z)/20:5(5Z,8Z,11Z,14Z,17Z)) + Glycerol 3-phosphate => PGP(20:5(5Z,8Z,11Z,14Z,17Z)/20:5(5Z,8Z,11Z,14Z,17Z)) + Cytidine monophosphate; catalysed by CDP-diacylglycerol--glycerol-3-phosphate 3-phosphatidyltransferase, mitochondrial
3. Eicosapentaenoyl-CoA + Glycerol 3-phosphate => Coenzyme A + LysoPA(20:5(5Z,8Z,11Z,14Z,17Z)/0:0); catalysed by Glycerol-3-phosphate acyltransferase (GPAM)
4. LysoPA(20:5(5Z,8Z,11Z,14Z,17Z)/0:0) + Eicosapentaenoyl-CoA => Coenzyme A + PA(20:5(5Z,8Z,11Z,14Z,17Z)/20:5(5Z,8Z,11Z,14Z,17Z)); catalysed by 1-Acyl-sn-glycerol-3-phosphate acyltransferase epsilon

Proteins:
Glycerol-3-phosphate dehydrogenase [NAD(+)], cytoplasmic (GPD1, P21695); 1-Acyl-sn-glycerol-3-phosphate acyltransferase epsilon (AGPAT5, Q9NUQ2); Phosphatidate cytidylyltransferase 2 (CDS2, O95674); CDP-diacylglycerol--glycerol-3-phosphate 3-phosphatidyltransferase, mitochondrial (PGS1, Q32NB8); Phosphatidylglycerophosphatase and protein-tyrosine phosphatase 1 (PTPMT1, Q8WUK0); Cardiolipin synthase (CRLS1, Q9UJA2); Glycerol-3-phosphate acyltransferase

Genes in the diagram:
GPAM

Metabolites:
CDP-DG(14:0/20:4(5Z,8Z,11Z,14Z)); CDP-DG(20:5(5Z,8Z,11Z,14Z,17Z)/20:5(5Z,8Z,11Z,14Z,17Z)); Coenzyme A; Cytidine monophosphate; Cytidine triphosphate; Dihydroxyacetone phosphate; Eicosapentaenoyl-CoA; Glycerol 3-phosphate; Hydrogen Ion; LysoPA(20:5(5Z,8Z,11Z,14Z,17Z)/0:0); NAD; NADH; PA(20:5(5Z,8Z,11Z,14Z,17Z)/20:5(5Z,8Z,11Z,14Z,17Z)); PG(16:0/16:0); PGP(20:5(5Z,8Z,11Z,14Z,17Z)/20:5(5Z,8Z,11Z,14Z,17Z)); Phosphate; Pyrophosphate; Water

References:
PMID 16678169, PMID 21173190, PMID 22409430, PMID 16460752, PMID 24549054, PMID 7772607, PMID 14702039, PMID 17974005